SRR9219863.asm1 (Gibbons-Lab/2021_microbiome_course_data): Folate biosynthesis
Organism: an organism or community that the file does not name
6 reactions and 7 genes.
The model file names no subsystems; reactions are grouped by the subsystem or pathway that their identifiers have in BiGG, VMH, KEGG or MetaCyc, so a group may be only a fragment of its pathway.

- 4-aminobenzoate-glutamate + H2O + H+ ⇌ 4-Aminobenzoate + D-Glutamate in the cytosol. DACL, encoded by k141_1142_3.
- 2 Amino 4 hydroxy 6 hydroxymethyl 7 8 dihydropteridine + 4-Aminobenzoate → Dihydropteroate + H2O in the cytosol. Dihydropteroate synthase, encoded by k141_1075_2 or k141_1079_204.
- Folate + H+ + NADH → 7,8-Dihydrofolate + NAD+ in the cytosol. Dihydrofolate:NAD+ oxidoreductase (EC 1.5.1.3), encoded by k141_204_88 or k141_212_167.
- Dihydroneopterin → 2 Amino 4 hydroxy 6 hydroxymethyl 7 8 dihydropteridine + Glycolaldehyde in the cytosol. Dihydroneopterin aldolase, encoded by k141_1075_3 or k141_1079_91.
- Folate + 2 H+ + 2 NADH → 2 NAD+ + 5,6,7,8-Tetrahydrofolate in the cytosol. 5,6,7,8-Tetrahydrofolate:NAD+ oxidoreductase (EC 1.5.1.3), encoded by k141_204_88 or k141_212_167.
- Folate + 2 H+ + 2 NADPH → 2 NADP+ + 5,6,7,8-Tetrahydrofolate in the cytosol. 5,6,7,8-Tetrahydrofolate:NADP+ oxidoreductase (EC 1.5.1.3), encoded by k141_204_88 or k141_212_167.